SRR9222439.asm1 (Gibbons-Lab/2021_microbiome_course_data): Vitamins and Cofactor Biosynthesis
Organism: an organism or community that the file does not name
6 reactions and 4 genes.
The model file names no subsystems; reactions are grouped by the subsystem or pathway that their identifiers have in BiGG, VMH, KEGG or MetaCyc, so a group may be only a fragment of its pathway.

reaction | equation | compartment | EC | gene rule | PMID
Adenosylcobinamide-phosphate synthase | Adenosyl-cobyric acid + 1-Aminopropan-2-ol + ATP → Adenosyl cobinamide + ADP + H+ + Phosphate | cytosol | 6.3.1.10 | k141_68_64 or k141_68_65 | -
Adenosylcobinamide-phosphate synthase | Adenosyl-cobyric acid + D-1-Aminopropan-2-ol O-phosphate + ATP → Adenosyl cobinamide phosphate + ADP + H+ + Phosphate | cytosol | 6.3.1.10 | k141_68_64 or k141_68_65 | -
Hydroxymethylpyrimidine kinase (CTP) | 4-Amino-5-hydroxymethyl-2-methylpyrimidine + CTP → 4-Amino-2-methyl-5-phosphomethylpyrimidine + CDP + H+ | cytosol | - | k141_76_337 | -
Hydroxymethylpyrimidine kinase (UTP) | 4-Amino-5-hydroxymethyl-2-methylpyrimidine + UTP → 4-Amino-2-methyl-5-phosphomethylpyrimidine + H+ + UDP | cytosol | - | k141_76_337 | -
Hydroxymethylpyrimidine kinase (GTP) | 4-Amino-5-hydroxymethyl-2-methylpyrimidine + GTP → 4-Amino-2-methyl-5-phosphomethylpyrimidine + GDP + H+ | cytosol | - | k141_76_337 | -
Phosphopantothenate-cysteine ligase | D-4'-Phosphopantothenate + CTP + L-Cysteine → N-((R)-4-Phosphopantothenoyl)-L-cysteine + CDP + H+ + Phosphate | cytosol | 6.3.2.5 | k141_76_424 | -

Genes: k141_68_64, k141_68_65, k141_76_337, k141_76_424